# Lipoic acid metabolism - Citrobacter sp. XT1-2-2
KEGG pathway cix00785
Organism: Citrobacter sp. XT1-2-2 (Prokaryotes > Bacteria > Enterobacteria > Citrobacter)
Derived from the reference map by orthology, which does not show that the pathway is active here.
Only part of this genome's gene assignments is listed here.
Class: Metabolism > Metabolism of cofactors and vitamins

Pyruvate oxidation, pyruvate => acetyl-CoA (module M00307, complete in this genome)
(1) Pyruvate + Thiamin diphosphate => 2-(alpha-Hydroxyethyl)thiamine diphosphate. Pyruvate + Thiamin diphosphate <=> 2-(alpha-Hydroxyethyl)thiamine diphosphate + CO2 (R00014, EC 1.2.4.1). Catalysed by pyruvate dehydrogenase E1 component: aceE (M4I31_19590).
(2) 2-(alpha-Hydroxyethyl)thiamine diphosphate + Enzyme N6-(lipoyl)lysine <=> [Dihydrolipoyllysine-residue acetyltransferase] S-acetyldihydrolipoyllysine + Thiamin diphosphate (R03270, EC 1.2.4.1). Catalysed by pyruvate dehydrogenase E1 component: aceE.
(3) [Dihydrolipoyllysine-residue acetyltransferase] S-acetyldihydrolipoyllysine => Acetyl-CoA + Enzyme N6-(dihydrolipoyl)lysine. Acetyl-CoA + Enzyme N6-(dihydrolipoyl)lysine <=> CoA + [Dihydrolipoyllysine-residue acetyltransferase] S-acetyldihydrolipoyllysine (R02569, EC 2.3.1.12). Catalysed by pyruvate dehydrogenase E2 component (dihydrolipoyllysine-residue acetyltransferase): aceF (M4I31_19585).
- Alternative to steps 1-3: Pyruvate => Acetyl-CoA. Pyruvate + CoA + NAD+ <=> Acetyl-CoA + CO2 + NADH + H+ (R00209, EC 1.2.1.104). Catalysed by pyruvate dehydrogenase E1 component: aceE; dihydrolipoyl dehydrogenase: lpdA (M4I31_19580); pyruvate dehydrogenase E2 component (dihydrolipoyllysine-residue acetyltransferase): aceF. Alternatively: 2 Reduced ferredoxin + Acetyl-CoA + CO2 + 2 H+ <=> 2 Oxidized ferredoxin + Pyruvate + CoA (R01196, EC 1.2.7.1). Catalysed by pyruvate-ferredoxin/flavodoxin oxidoreductase: nifJ (M4I31_11140). Alternatively: Pyruvate + CoA + Oxidized flavodoxin <=> Acetyl-CoA + CO2 + Reduced flavodoxin (R10866, EC 1.2.8.1). Catalysed by pyruvate-ferredoxin/flavodoxin oxidoreductase: nifJ.
(4) Enzyme N6-(dihydrolipoyl)lysine <=> Enzyme N6-(lipoyl)lysine. Enzyme N6-(dihydrolipoyl)lysine + NAD+ <=> Enzyme N6-(lipoyl)lysine + NADH + H+ (R07618, EC 1.8.1.4). Catalysed by dihydrolipoyl dehydrogenase: lpdA.

Lipoic acid biosynthesis, plants and bacteria, octanoyl-ACP => dihydrolipoyl-E2/H (module M00881, complete in this genome)
(1) Octanoyl-[acp] => [Lipoyl-carrier protein E2]-N6-octanoyl-L-lysine. Octanoyl-[acp] + Lipoyl-carrier protein E2 <=> [Lipoyl-carrier protein E2]-N6-octanoyl-L-lysine + Acyl-carrier protein (R12427, EC 2.3.1.181). Catalysed by lipoyl(octanoyl) transferase: lipB (M4I31_16425).
(2) [Lipoyl-carrier protein E2]-N6-octanoyl-L-lysine => Enzyme N6-(dihydrolipoyl)lysine. [Lipoyl-carrier protein E2]-N6-octanoyl-L-lysine + [Fe-S] cluster scaffold protein carrying a [4Fe-4S]2+ cluster + 2 S-Adenosyl-L-methionine + 2 Reduced [2Fe-2S] ferredoxin + 8 H+ <=> Enzyme N6-(dihydrolipoyl)lysine + [Fe-S] cluster scaffold protein + 2 Hydrogen sulfide + 4 Fe2+ + 2 L-Methionine + 2 5'-Deoxyadenosine + 2 Oxidized [2Fe-2S] ferredoxin (R12423, EC 2.8.1.8). Catalysed by lipoyl synthase: lipA (M4I31_16430).
(3) From the substrate of step 1: Octanoyl-[acp] => [Glycine cleavage system H]-N6-octanoyl-L-lysine. Octanoyl-[acp] + Glycine cleavage system H <=> [Glycine cleavage system H]-N6-octanoyl-L-lysine + Acyl-carrier protein (R12428, EC 2.3.1.181). Catalysed by lipoyl(octanoyl) transferase: lipB.
(4) [Glycine cleavage system H]-N6-octanoyl-L-lysine => Dihydrolipoylprotein. [Glycine cleavage system H]-N6-octanoyl-L-lysine + [Fe-S] cluster scaffold protein carrying a [4Fe-4S]2+ cluster + 2 S-Adenosyl-L-methionine + 2 Reduced [2Fe-2S] ferredoxin + 8 H+ <=> Dihydrolipoylprotein + [Fe-S] cluster scaffold protein + 2 Hydrogen sulfide + 4 Fe2+ + 2 L-Methionine + 2 5'-Deoxyadenosine + 2 Oxidized [2Fe-2S] ferredoxin (R12424, EC 2.8.1.8). Catalysed by lipoyl synthase: lipA.

Glycine cleavage system (module M00621, complete in this genome)
(1) Glycine + Lipoylprotein <=> [Protein]-S8-aminomethyldihydrolipoyllysine + CO2 (R03425, EC 1.4.4.2). Catalysed by glycine cleavage system P protein (glycine dehydrogenase): gcvP (M4I31_04125).
(2) [Protein]-S8-aminomethyldihydrolipoyllysine + Tetrahydrofolate <=> Dihydrolipoylprotein + 5,10-Methylenetetrahydrofolate + Ammonia (R04125, EC 2.1.2.10). Catalysed by glycine cleavage system T protein (aminomethyltransferase): gcvT (M4I31_04115).
(3) Dihydrolipoylprotein <=> Lipoylprotein. Dihydrolipoylprotein + NAD+ <=> Lipoylprotein + NADH + H+ (R03815, EC 1.8.1.4). Catalysed by dihydrolipoyl dehydrogenase: lpdA.
(4) From the substrate of step 2: Glycine + Tetrahydrofolate => Ammonia + 5,10-Methylenetetrahydrofolate. Glycine + Tetrahydrofolate + NAD+ <=> 5,10-Methylenetetrahydrofolate + Ammonia + CO2 + NADH + H+ (R01221, EC 1.4.1.27). Catalysed by glycine cleavage system P protein (glycine dehydrogenase): gcvP; dihydrolipoyl dehydrogenase: lpdA; glycine cleavage system T protein (aminomethyltransferase): gcvT; glycine cleavage system H protein: gcvH (M4I31_04120).

Further reactions
- 2-Oxoglutarate + Thiamin diphosphate => 3-Carboxy-1-hydroxypropyl-ThPP. 2-Oxoglutarate + Thiamin diphosphate <=> 3-Carboxy-1-hydroxypropyl-ThPP + CO2 (R00621, EC 1.2.4.2). Catalysed by 2-oxoglutarate dehydrogenase E1 component: sucA (M4I31_16035).
- 3-Carboxy-1-hydroxypropyl-ThPP + Enzyme N6-(lipoyl)lysine <=> [Dihydrolipoyllysine-residue succinyltransferase] S-succinyldihydrolipoyllysine + Thiamin diphosphate (R03316, EC 1.2.4.2). Catalysed by 2-oxoglutarate dehydrogenase E1 component: sucA.
- [Dihydrolipoyllysine-residue succinyltransferase] S-glutaryldihydrolipoyllysine => Enzyme N6-(dihydrolipoyl)lysine + Glutaryl-CoA. Glutaryl-CoA + Enzyme N6-(dihydrolipoyl)lysine <=> CoA + [Dihydrolipoyllysine-residue succinyltransferase] S-glutaryldihydrolipoyllysine (R02571, EC 2.3.1.61). Catalysed by 2-oxoglutarate dehydrogenase E2 component (dihydrolipoamide succinyltransferase): odhB (M4I31_16030).
- [Dihydrolipoyllysine-residue succinyltransferase] S-succinyldihydrolipoyllysine => Succinyl-CoA + Enzyme N6-(dihydrolipoyl)lysine. Succinyl-CoA + Enzyme N6-(dihydrolipoyl)lysine <=> CoA + [Dihydrolipoyllysine-residue succinyltransferase] S-succinyldihydrolipoyllysine (R02570, EC 2.3.1.61). Catalysed by 2-oxoglutarate dehydrogenase E2 component (dihydrolipoamide succinyltransferase): odhB.
- (R)-Lipoate => Lipoyl-AMP. ATP + (R)-Lipoate <=> Diphosphate + Lipoyl-AMP (R07770, EC 6.3.1.20). Catalysed by lipoate---protein ligase: lplA (M4I31_20255).
- Octanoic acid => [Lipoyl-carrier protein E2]-N6-octanoyl-L-lysine. ATP + Octanoic acid + Lipoyl-carrier protein E2 <=> [Lipoyl-carrier protein E2]-N6-octanoyl-L-lysine + AMP + Diphosphate (R12429, EC 6.3.1.20). Catalysed by lipoate---protein ligase: lplA.
- (R)-Lipoate => Lipoylprotein. ATP + (R)-Lipoate + Glycine cleavage system H <=> Lipoylprotein + AMP + Diphosphate (R12433, EC 6.3.1.20). Catalysed by lipoate---protein ligase: lplA.
- Dihydrolipoate => Dihydrolipoyl-AMP. ATP + Dihydrolipoate <=> Dihydrolipoyl-AMP + Diphosphate (R12434). Catalysed by lipoate---protein ligase: lplA.
- (R)-Lipoate => Enzyme N6-(lipoyl)lysine. ATP + (R)-Lipoate + Lipoyl-carrier protein E2 <=> Enzyme N6-(lipoyl)lysine + AMP + Diphosphate (R12449, EC 6.3.1.20). Catalysed by lipoate---protein ligase: lplA.

Modules complete in this genome
- Glycine cleavage system (M00621)
- Pyruvate oxidation, pyruvate => acetyl-CoA (M00307)
- Lipoic acid biosynthesis, plants and bacteria, octanoyl-ACP => dihydrolipoyl-E2/H (M00881)
